Citrate cycle (TCA cycle) in Escherichia coli O157:H7 (strain TW14359 / EHEC)
Subsystem of Path2Models BMID000000142028, a genome-scale metabolic model of Escherichia coli O157:H7 (strain TW14359 / EHEC). It holds 25 reactions and 40 genes.
The model assigns no subsystems; reactions are grouped by the KEGG pathway of their KEGG reaction, so a group may be only a fragment of its pathway. Arrows are two-way because the pipeline did not curate directions.

- H(+) + oxalatosuccinate(3-) <=> CO(2) + 2-oxoglutarate in the intracellular. oxalosuccinate carboxy-lyase (2-oxoglutarate-forming) (EC 1.1.1.41, 1.1.1.42, 4.1.1.-), encoded by ECSP_1516.
- 2 H(+) + 2-oxoglutarate + Thiamine diphosphate <=> CO(2) + 3-Carboxy-1-hydroxypropyl-ThPP in the intracellular. R00621 (EC 1.2.4.2), encoded by ECSP_0768 or ECSP_0117 or ECSP_0769.
- [Dihydrolipoyllysine-residue succinyltransferase] S-succinyldihydrolipoyllysine + Thiamine diphosphate <=> 3-Carboxy-1-hydroxypropyl-ThPP + Enzyme N6-(lipoyl)lysine in the intracellular. R03316 (EC 1.2.4.2), encoded by ECSP_0768 or ECSP_0117 or ECSP_0769.
- H(+) + [Dihydrolipoyllysine-residue acetyltransferase] S-acetyldihydrolipoyllysine + Thiamine diphosphate <=> 2-Hydroxyethyl-ThPP + Enzyme N6-(lipoyl)lysine in the intracellular. R03270 (EC 1.2.4.1), encoded by ECSP_0115 or ECSP_0116 or ECSP_0117.
- H(+) + H(+) + pyruvate + Thiamine diphosphate <=> CO(2) + 2-Hydroxyethyl-ThPP in the intracellular. pyruvate:thiamin diphosphate acetaldehydetransferase (decarboxylating) (EC 1.2.4.1, 2.2.1.6, 4.1.1.1), encoded by ECSP_0115 or ECSP_0081 or ECSP_0082 or ECSP_4721 or ECSP_4722 or ECSP_4817 or ECSP_4818 or ECSP_0116 or ECSP_0117.
- CO(2) + ADP + phosphoenolpyruvate <=> ATP + oxaloacetate in the intracellular. ATP:oxaloacetate carboxy-lyase (transphosphorylating;phosphoenolpyruvate-forming) (EC 4.1.1.49), encoded by ECSP_4353 or ECSP_5025.
- H2O + acetyl-CoA(4-) + oxaloacetate <=> H(+) + CoA + citrate in the intracellular. acetyl-CoA:oxaloacetate C-acetyltransferase (thioester-hydrolysing) (EC 2.3.3.1, 2.3.3.3, 4.1.3.7), encoded by ECSP_0762 or ECSP_0669 or ECSP_0670 or ECSP_0671.
- H2O + cis-aconitate(3-) <=> citrate in the intracellular. citrate hydro-lyase (cis-aconitate-forming) (EC 4.2.1.3, 4.2.1.4), encoded by ECSP_0119 or ECSP_0824 or ECSP_1796.
- CoA + citrate + ATP <=> acetyl-CoA(4-) + oxaloacetate + ADP + phosphate in the intracellular. acetyl-CoA:oxaloacetate C-acetyltransferase [(pro-S)-carboxymethyl-forming, ADP-phosphorylating] (EC 2.3.3.8, 4.1.3.6), encoded by ECSP_0762 or ECSP_0669 or ECSP_0670 or ECSP_0671.
- dihydrolipoylprotein + acetyl-CoA(4-) <=> CoA + [Dihydrolipoyllysine-residue acetyltransferase] S-acetyldihydrolipoyllysine in the intracellular. acetyl-CoA:enzyme N6-(dihydrolipoyl)lysine S-acetyltransferase (EC 2.3.1.12), encoded by ECSP_0116 or ECSP_0115 or ECSP_0117.
- H(+) + CO(2) + reduced ferredoxin + acetyl-CoA(4-) <=> CoA + oxidized ferredoxin + pyruvate in the intracellular. pyruvate:ferredoxin 2-oxidoreductase (CoA-acetylating) (EC 1.2.7.-, 1.2.7.1), encoded by ECSP_0115 or ECSP_0116 or ECSP_0117 or ECSP_1007 or ECSP_4086 or ECSP_5020 or ECSP_1875.
- 2 H(+) + CO(2) + 2 reduced ferredoxin + succinyl-CoA(5-) <=> CoA + 2 oxidized ferredoxin + 2-oxoglutarate in the intracellular. 2-oxoglutarate:ferredoxin oxidoreductase (decarboxylating) (EC 1.2.7.3), encoded by ECSP_0117 or ECSP_0768 or ECSP_0769.
- NAD(+) + isocitrate(3-) <=> NADH(2-) + CO(2) + 2-oxoglutarate in the intracellular. Isocitrate:NAD+ oxidoreductase (decarboxylating) (EC 1.1.1.286, 1.1.1.41), encoded by ECSP_1516.
- H(+) + oxaloacetate + GTP <=> CO(2) + GDP(2-) + phosphoenolpyruvate in the intracellular. GTP:oxaloacetate carboxy-lyase (adding GTP;phosphoenolpyruvate-forming) (EC 4.1.1.32), encoded by ECSP_4353 or ECSP_5025.
- H(+) + CO(2) + phosphoenolpyruvate + IDP <=> ITP(3-) + oxaloacetate in the intracellular. ITP:oxaloacetate carboxy-lyase (adding ITP; phosphoenolpyruvate-forming) (EC 4.1.1.32, 4.1.1.49), encoded by ECSP_4353 or ECSP_5025.
- H(+) + phosphate + IDP + succinyl-CoA(5-) <=> CoA + succinate(2-) + ITP(3-) in the intracellular. Succinate:CoA ligase (IDP-forming) (EC 6.2.1.4), encoded by ECSP_0770 or ECSP_0771.
- ADP + phosphate + succinyl-CoA(5-) <=> CoA + succinate(2-) + ATP in the intracellular. Succinate:CoA ligase (ADP-forming) (EC 6.2.1.4, 6.2.1.5), encoded by ECSP_0770 or ECSP_0771.
- H(+) + CoA + succinate(2-) + GTP <=> GDP(2-) + phosphate + succinyl-CoA(5-) in the intracellular. Succinate:CoA ligase (GDP-forming) (EC 6.2.1.4), encoded by ECSP_0770 or ECSP_0771.
- dihydrolipoylprotein + succinyl-CoA(5-) <=> CoA + [Dihydrolipoyllysine-residue succinyltransferase] S-succinyldihydrolipoyllysine in the intracellular. succinyl-CoA:enzyme N6-(dihydrolipoyl)lysine S-succinyltransferase (EC 2.3.1.61), encoded by ECSP_0769 or ECSP_0117 or ECSP_0768.
- succinate(2-) + Ubiquinone <=> Ubiquinol + fumarate(2-) in the intracellular. Succinate:ubiquinone oxidoreductase (EC 1.3.5.1), encoded by ECSP_0763 or ECSP_0764 or ECSP_0765 or ECSP_0766 or ECSP_5253 or ECSP_5254 or ECSP_5255 or ECSP_5256.
- H2O + fumarate(2-) <=> (S)-malate in the intracellular. (S)-malate hydro-lyase (fumarate-forming) (EC 4.2.1.2), encoded by ECSP_0775 or ECSP_2175 or ECSP_2176 or ECSP_5221.
- H(+) + NADH(2-) + oxaloacetate <=> NAD(+) + (S)-malate in the intracellular. (S)-malate:NAD+ oxidoreductase (EC 1.1.1.299, 1.1.1.37, 1.1.1.38), encoded by ECSP_4205.
- H(+) + NADH(2-) + Enzyme N6-(lipoyl)lysine <=> dihydrolipoylprotein + NAD(+) in the intracellular. enzyme N6-(dihydrolipoyl)lysine:NAD+ oxidoreductase (EC 1.8.1.4), encoded by ECSP_0117 or ECSP_0768 or ECSP_0769 or ECSP_0115 or ECSP_0116.
- H(+) + oxalatosuccinate(3-) + NADPH <=> NADP(+) + isocitrate(3-) in the intracellular. Isocitrate:NADP+ oxidoreductase (EC 1.1.1.42), encoded by ECSP_1516.
- H2O + cis-aconitate(3-) <=> isocitrate(3-) in the intracellular. isocitrate hydro-lyase (cis-aconitate-forming) (EC 4.2.1.3), encoded by ECSP_0119 or ECSP_0824 or ECSP_1796.